Benzoxazinoid biosynthesis in Methanobrevibacter smithii (strain PS / ATCC 35061 / DSM 861)
Subsystem of Path2Models BMID000000140543, a genome-scale metabolic model of Methanobrevibacter smithii (strain PS / ATCC 35061 / DSM 861). It holds 1 reaction and 4 genes.
The model assigns no subsystems; reactions are grouped by the KEGG pathway of their KEGG reaction, so a group may be only a fragment of its pathway. Arrows are two-way because the pipeline did not curate directions.

1. (1S,2R)-1-C-(indol-3-yl)glycerol 3-phosphate D-glyceraldehyde-3-phosphate-lyase (MNXR5141_i), EC 4.1.2.8, 4.2.1.20
   indole + D-glyceraldehyde 3-phosphate ⇌ (1S,2R)-1-C-(indol-3-yl)glycerol 3-phosphate(2-)  (intracellular)
   Genes: trpA or MetaCyc_GHWZ_1175_MONOMER or MetaCyc_GHWZ_1176_MONOMER or MetaCyc_GHWZ_1278_MONOMER

Genes: trpA, MetaCyc_GHWZ_1175_MONOMER, MetaCyc_GHWZ_1176_MONOMER, MetaCyc_GHWZ_1278_MONOMER